One subsystem of Arthrobacter_sp._FB24_SEED_model (yw595/SEED), a genome-scale metabolic model of Arthrobacter sp. FB24: 11 reactions and 21 genes.
The model file names no subsystems; reactions are grouped by the subsystem or pathway that their identifiers have in BiGG, VMH, KEGG or MetaCyc, so a group may be only a fragment of its pathway.

1. Acetyl-CoA:D-glucosamine-1-phosphate N-acetyltransferase, EC 2.3.1.4
   Acetyl-CoA + D-Glucosamine1-phosphate → CoA + H+ + N-Acetyl-D-glucosamine1-phosphate  (cytosol)
   Genes: peg.1565

2. UTP:N-acetyl-alpha-D-glucosamine-1-phosphate uridylyltransferase, EC 2.7.7.23
   UTP + N-Acetyl-D-glucosamine1-phosphate ⇌ PPi + UDP-N-acetylglucosamine  (cytosol)
   Genes: peg.1565

3. Phosphoenolpyruvate:UDP-N-acetyl-D-glucosamine, EC 2.5.1.7
   UDP-N-acetylglucosamine + Phosphoenolpyruvate ⇌ Phosphate + H+ + UDP-N-acetylglucosamine enolpyruvate  (cytosol)
   Genes: (peg.4291) or (peg.2893)

4. UDP-N-acetylmuramate:NADP+ oxidoreductase, EC 1.1.1.158, 1.3.1.98
   NADPH + H+ + UDP-N-acetylglucosamine enolpyruvate → NADP + UDP-MurNAc  (cytosol)
   Genes: peg.3418

5. UDP-N-acetyl-D-glucosamine 4-epimerase, EC 5.1.3.7
   UDP-N-acetylglucosamine ⇌ UDP-N-acetyl-D-galactosamine  (cytosol)
   Genes: (peg.3192) or (peg.823) or (peg.3868) or (peg.3741) or (peg.4494)

6. Hexosaminidase, EC 3.2.1.52
   H2O + Chitobiose ⇌ 2 N-Acetyl-D-glucosamine  (cytosol)
   Genes: (peg.3545) or (peg.3278)

7. N-Acetyl-D-glucosamine 6-phosphate 2-epimerase, EC 5.1.3.9
   N-Acetyl-D-glucosamine 6-phosphate ⇌ N-Acetylmannosamine 6-phosphate  (cytosol)
   Genes: peg.529

8. ATP:N-acyl-D-mannosamine 6-phosphotransferase, EC 2.7.1.60
   ATP + N-Acetyl-D-mannosamine ⇌ ADP + N-Acetylmannosamine 6-phosphate  (cytosol)
   Genes: peg.530

9. N-Acetyl-D-glucosamine-6-phosphate amidohydrolase, EC 3.5.1.25
   H2O + N-Acetyl-D-glucosamine 6-phosphate ⇌ Acetate + D-Glucosamine phosphate  (cytosol)
   Genes: (peg.528) or (peg.3928) or (peg.2075)

10. D-Glucosamine 1-phosphate 1,6-phosphomutase, EC 5.4.2.2
   D-Glucosamine1-phosphate ⇌ D-Glucosamine phosphate  (cytosol)
   Genes: peg.3304

11. D-Glucosamine-6-phosphate ketol-isomerase(deaminating), EC 3.5.99.6
   H2O + D-Glucosamine phosphate → NH3 + D-fructose-6-phosphate  (cytosol)
   Genes: (peg.3927) or (peg.2969) or (peg.527) or (peg.2070)

Subsystem: Amino sugar and nucleotide sugar metabolism